Butanoate metabolism in Rothia dentocariosa ATCC 17931
Subsystem of AGORA2 Rothia dentocariosa ATCC 17931, a genome-scale metabolic model of Rothia dentocariosa ATCC 17931, version 2.01. It holds 6 reactions and 6 genes.

reaction | equation | compartment | EC | gene rule | PMID
acetolactate decarboxylase | (S)-2-Acetolactate + proton → (R)-Acetoin + Carbon dioxide | cytosol | 4.1.1.5 | g.3274.peg.374 | -
acetoin dehydrogenase complex | (R)-Acetoin + Coenzyme A + Nicotinamide adenine dinucleotide ⇌ Acetaldehyde + Acetyl-CoA + proton + Nicotinamide adenine dinucleotide - reduced | cytosol | 2.3.1.190 | - | -
R R butanediol dehydrogenase | R R 2 3 Butanediol + Nicotinamide adenine dinucleotide ⇌ (R)-Acetoin + proton + Nicotinamide adenine dinucleotide - reduced | cytosol | 1.1.1.4 | g.3274.peg.465 | -
acyl-CoA dehydrogenase (butanoyl-CoA) | crotonoyl-CoA(4-) + proton + Nicotinamide adenine dinucleotide - reduced ⇌ Butanoyl-CoA + Nicotinamide adenine dinucleotide | cytosol | 1.3.8.1 | g.3274.peg.1229 or g.3274.peg.262 or g.3274.peg.1979 | -
(S,S)-Butane-2,3-diol:NAD+ oxidoreductase | (S,S)-2,3-Butanediol + Nicotinamide adenine dinucleotide ⇌ (S)-Acetoin + proton + Nicotinamide adenine dinucleotide - reduced | cytosol | 1.1.1.76 | g.3274.peg.465 | -
succinate-semialdehyde dehydrogenase (NADP), reversible | Water + Nicotinamide adenine dinucleotide phosphate + Succinic semialdehyde ⇌ 2 proton + Nicotinamide adenine dinucleotide phosphate - reduced + Succinate | cytosol | 1.2.1.16 | g.3274.peg.186 | -